Path2Models BMID000000140545: Valine, leucine and isoleucine biosynthesis
Organism: Haloferax volcanii (strain ATCC 29605 / DSM 3757 / JCM 8879 / NBRC 14742 / NCIMB 2012 / VKM B-1768 / DS2)
25 reactions and 32 genes.
The model assigns no subsystems; reactions are grouped by the KEGG pathway of their KEGG reaction, so a group may be only a fragment of its pathway. Arrows are two-way because the pipeline did not curate directions.

1. R03898 (MNXR15483_i), EC 4.2.1.35
   H2O + citraconate(2-) <-> D-erythro-3-methylmalate(2-)  (intracellular)
   Genes: leuD [HVO_1503] or leuC [HVO_1504] or HVO_RS04380 [HVO_A0566] or HVO_RS04385 [HVO_A0567]
   KEGG R03898

2. (2R,3S)-3-methylmalate:NAD+ oxidoreductase (MNXR14719_i), EC 1.1.1.85, 1.1.1.n5
   NADH(2-) + CO(2) + 2-oxobutanoate <-> D-erythro-3-methylmalate(2-) + NAD(+)  (intracellular)
   Genes: leuB [HVO_1502]
   KEGG R00994

3. 3-Isopropylmalate:NAD+ oxidoreductase (MNXR3132_i), EC 1.1.1.85
   H(+) + NADH(2-) + (2S)-2-isopropyl-3-oxosuccinate(2-) <-> NAD(+) + (2R,3S)-3-isopropylmalate(2-)  (intracellular)
   Genes: leuB [HVO_1502] or MetaCyc_GCOK_1506_MONOMER
   KEGG R04426

4. 3-Isopropylmalate hydro-lyase (MNXR3133_i), EC 4.2.1.33
   (2R,3S)-3-isopropylmalate(2-) <-> 2-isopropylmaleate(2-) + H2O  (intracellular)
   Genes: leuD [HVO_1503] or leuC [HVO_1504] or HVO_RS04380 [HVO_A0566] or HVO_RS04385 [HVO_A0567] or MetaCyc_GCOK_3587_MONOMER or MetaCyc_GCOK_3588_MONOMER or MetaCyc_GCOK_1596_MONOMER or MetaCyc_GCOK_1507_MONOMER or MetaCyc_GCOK_1508_MONOMER
   KEGG R04001

5. 2-Isopropylmalate hydro-lyase (MNXR3134_i), EC 4.2.1.33
   (2S)-2-isopropylmalate(2-) <-> 2-isopropylmaleate(2-) + H2O  (intracellular)
   Genes: leuD [HVO_1503] or leuC [HVO_1504] or HVO_RS04380 [HVO_A0566] or HVO_RS04385 [HVO_A0567] or MetaCyc_GCOK_3587_MONOMER or MetaCyc_GCOK_3588_MONOMER or MetaCyc_GCOK_1596_MONOMER or MetaCyc_GCOK_1507_MONOMER or MetaCyc_GCOK_1508_MONOMER
   KEGG R03968

6. L-leucine:NAD+ oxidoreductase (deaminating) (MNXR5732_i), EC 1.4.1.9
   H(+) + NADH(2-) + NH4(+) + 4-methyl-2-oxopentanoate <-> L-leucine zwitterion + H2O + NAD(+)  (intracellular)
   Genes: HVO_RS06285 [HVO_0329] or HVO_RS08105 [HVO_0708]
   KEGG R01088

7. L-Leucine:2-oxoglutarate aminotransferase (MNXR31792_i), EC 2.6.1.42, 2.6.1.6, 2.6.1.67
   4-methyl-2-oxopentanoate + L-glutamate <-> L-leucine zwitterion + 2-oxoglutarate  (intracellular)
   Genes: HVO_RS06285 [HVO_0329] or HVO_RS08105 [HVO_0708] or MetaCyc_GCOK_335_MONOMER
   KEGG R01090

8. L-Valine:2-oxoglutarate aminotransferase (MNXR32586_i), EC 2.6.1.42, 2.6.1.6
   3-methyl-2-oxobutanoate + L-glutamate <-> L-valine zwitterion + 2-oxoglutarate  (intracellular)
   Genes: HVO_RS06285 [HVO_0329] or HVO_RS08105 [HVO_0708] or MetaCyc_GCOK_335_MONOMER
   KEGG R01214

9. L-Isoleucine:2-oxoglutarate aminotransferase (MNXR31743_i), EC 2.6.1.42, 2.6.1.67
   2-oxoglutarate + L-isoleucine zwitterion <-> (S)-3-methyl-2-oxovalerate + L-glutamate  (intracellular)
   Genes: HVO_RS06285 [HVO_0329] or HVO_RS08105 [HVO_0708] or MetaCyc_GCOK_335_MONOMER
   KEGG R02199

10. (R)-2,3-Dihydroxy-3-methylpentanoate hydro-lyase (MNXR1536_i), EC 4.2.1.9
   H2O + (S)-3-methyl-2-oxovalerate <-> (2R,3R)-2,3-dihydroxy-3-methylpentanoate  (intracellular)
   Genes: ilvD [HVO_2646] or MetaCyc_GCOK_2650_MONOMER
   KEGG R05070

11. (R)-2,3-Dihydroxy-3-methylpentanoate:NADP+ oxidoreductase (isomerizing) (MNXR15892_i), EC 1.1.1.86
   H(+) + (R)-3-hydroxy-3-methyl-2-oxopentanoate + NADPH <-> (2R,3R)-2,3-dihydroxy-3-methylpentanoate + NADP(+)  (intracellular)
   Genes: ilvC [HVO_1506]
   KEGG R05068

12. (R)-2,3-Dihydroxy-3-methylbutanoate:NADP+ oxidoreductase (isomerizing) (MNXR15675_i), EC 1.1.1.86
   H(+) + 3-hydroxy-3-methyl-2-oxobutanoate + NADPH <-> NADP(+) + 2,3-dihydroxy-3-methylbutanoate  (intracellular)
   Genes: ilvC [HVO_1506]
   KEGG R04440

13. 2,3-Dihydroxy-3-methylbutanoate hydro-lyase (MNXR1535_i), EC 4.2.1.9
   2,3-dihydroxy-3-methylbutanoate <-> H2O + 3-methyl-2-oxobutanoate  (intracellular)
   Genes: ilvD [HVO_2646] or MetaCyc_GCOK_2650_MONOMER
   KEGG R01209, R04441

14. acetyl-CoA:3-methyl-2-oxobutanoate C-acetyltransferase (thioester-hydrolysing, carboxymethyl-forming) (MNXR3135_i), EC 2.3.3.13, 4.1.3.12
   H2O + acetyl-CoA(4-) + 3-methyl-2-oxobutanoate <-> H(+) + CoA + (2S)-2-isopropylmalate(2-)  (intracellular)
   Genes: HVO_RS11985 [HVO_1510] or MetaCyc_GCOK_647_MONOMER or MetaCyc_GCOK_1514_MONOMER
   KEGG R01213

15. L-Valine:pyruvate aminotransferase (MNXR5342_i), EC 2.6.1.66
   3-methyl-2-oxobutanoate + L-alanine zwitterion <-> L-valine zwitterion + pyruvate  (intracellular)
   Genes: HVO_RS06285 [HVO_0329] or HVO_RS08105 [HVO_0708]
   KEGG R01215

16. R07399 (MNXR8806_i), EC 2.3.1.182
   H2O + acetyl-CoA(4-) + pyruvate <-> H(+) + CoA + D-citramalate(2-)  (intracellular)
   Genes: HVO_RS07800 [HVO_0644]
   KEGG R07399

17. (R)-2-Methylmalate hydro-lyase (MNXR7636_i), EC 4.2.1.35
   H2O + citraconate(2-) <-> D-citramalate(2-)  (intracellular)
   Genes: leuD [HVO_1503] or leuC [HVO_1504] or HVO_RS04380 [HVO_A0566] or HVO_RS04385 [HVO_A0567]
   KEGG R03896

18. pyruvate:2-oxobutanoate acetaldehydetransferase (decarboxylating) (MNXR385_i), EC 2.2.1.6, 4.1.3.18
   H(+) + 2-oxobutanoate + pyruvate <-> (S)-2-hydroxy-2-ethyl-3-oxobutanoate + CO(2)  (intracellular)
   Genes: ilvN [HVO_1507] or ilvB [HVO_1508] or HVO_RS04205 [HVO_A0529] or MetaCyc_GCOK_3551_MONOMER or MetaCyc_GCOK_1511_MONOMER or MetaCyc_GCOK_1512_MONOMER
   KEGG R08648

19. (S)-2-Aceto-2-hydroxybutanoate:NADP+ oxidoreductase (isomerizing) (MNXR15893_i), EC 1.1.1.86, 5.4.99.3
   (S)-2-hydroxy-2-ethyl-3-oxobutanoate <-> (R)-3-hydroxy-3-methyl-2-oxopentanoate  (intracellular)
   Genes: ilvC [HVO_1506]
   KEGG R05069

20. pyruvate:pyruvate acetaldehydetransferase (decarboxylating) (MNXR392_i), EC 2.2.1.6, 4.1.3.18
   H(+) + 2 pyruvate <-> CO(2) + 2-acetyllactate  (intracellular)
   Genes: ilvN [HVO_1507] or ilvB [HVO_1508] or HVO_RS04205 [HVO_A0529] or MetaCyc_GCOK_3551_MONOMER or MetaCyc_GCOK_1511_MONOMER or MetaCyc_GCOK_1512_MONOMER
   KEGG R00006, R00226

21. 2-Acetolactate methylmutase (MNXR6714_i), EC 1.1.1.86, 5.4.99.3
   3-hydroxy-3-methyl-2-oxobutanoate <-> 2-acetyllactate  (intracellular)
   Genes: ilvC [HVO_1506]
   KEGG R03052, R05071

22. R01652 (MNXR3962_i), EC 1.1.1.85
   H(+) + (2S)-2-isopropyl-3-oxosuccinate(2-) <-> CO(2) + 4-methyl-2-oxopentanoate  (intracellular)
   Genes: leuB [HVO_1502]
   KEGG R01652

23. L-Valine:NAD+ oxidoreductase(deaminating) (MNXR14818_i), EC 1.4.1.23, 1.4.1.9
   H(+) + NADH(2-) + NH4(+) + 3-methyl-2-oxobutanoate <-> L-valine zwitterion + H2O + NAD(+)  (intracellular)
   Genes: HVO_RS06285 [HVO_0329] or HVO_RS08105 [HVO_0708]
   KEGG R01434

24. L-Isoleucine:NAD+ oxidoreductase(deaminating) (MNXR14982_i), EC 1.4.1.9
   H2O + L-isoleucine zwitterion + NAD(+) <-> H(+) + NADH(2-) + NH4(+) + (S)-3-methyl-2-oxovalerate  (intracellular)
   Genes: HVO_RS06285 [HVO_0329] or HVO_RS08105 [HVO_0708]
   KEGG R02196

25. L-threonine ammonia-lyase (2-oxobutanoate-forming) (MNXR5058_i), EC 4.3.1.19
   NH4(+) + 2-oxobutanoate <-> L-threonine zwitterion  (intracellular)
   Genes: ilvA [HVO_0464] or ilvA [HVO_B0005] or HVO_RS01275 [HVO_B0262] or MetaCyc_GCOK_3661_MONOMER or MetaCyc_GCOK_3917_MONOMER or MetaCyc_GCOK_470_MONOMER
   KEGG R00996

Genes: ilvA, HVO_RS01275, MetaCyc_GCOK_3661_MONOMER, MetaCyc_GCOK_3917_MONOMER, MetaCyc_GCOK_470_MONOMER, HVO_RS06285, HVO_RS08105, MetaCyc_GCOK_335_MONOMER, HVO_RS07800, leuD, leuC, HVO_RS04380, HVO_RS04385, leuB, ilvC, MetaCyc_GCOK_3587_MONOMER, MetaCyc_GCOK_3588_MONOMER, MetaCyc_GCOK_1596_MONOMER, MetaCyc_GCOK_1507_MONOMER, MetaCyc_GCOK_1508_MONOMER, MetaCyc_GCOK_1506_MONOMER, HVO_RS11985, MetaCyc_GCOK_647_MONOMER, MetaCyc_GCOK_1514_MONOMER, ilvD, MetaCyc_GCOK_2650_MONOMER, ilvN, ilvB, HVO_RS04205, MetaCyc_GCOK_3551_MONOMER, MetaCyc_GCOK_1511_MONOMER, MetaCyc_GCOK_1512_MONOMER